Reactions with no subsystem in Escherichia coli (genome 562.28395)
Subsystem of BiGGr 562_28395, a genome-scale metabolic model of Escherichia coli (genome 562.28395). It holds 18 reactions and 31 genes.

reaction | equation | compartment | EC | gene rule | PMID
cyclic bis(3'->5')diguanylate 3'-guanylylhydrolase | Ecoli_panGEMs__C16463 + H2O -> pGpG(3-) | cytosol | - | ((((((FMGBINNB_01817 and FMGBINNB_00832) and FMGBINNB_02177) and FMGBINNB_02399) and FMGBINNB_03524) and FMGBINNB_04066) and FMGBINNB_00455) and FMGBINNB_01162 | -
S-adenosyl-L-methionine:tRNA 5-(aminomethyl)-2-thiouridylate N-methyltransferase | Ecoli_panGEMs__C11478 + (S)-S-adenosyl-L-methionine -> Ecoli_panGEMs__C04728 + S-adenosyl-L-homocysteine zwitterion | cytosol | - | FMGBINNB_02328 | -
S-adenosyl-L-methionine:adenine in DNA N6-methyltransferase | Ecoli_panGEMs__C00821 + (S)-S-adenosyl-L-methionine <-> Ecoli_panGEMs__C03391 + S-adenosyl-L-homocysteine zwitterion | cytosol | - | FMGBINNB_04361 | -
6-carboxy-5,6,7,8-tetrahydropterin ammonia-lyase | Ecoli_panGEMs__cph4 -> Ecoli_panGEMs__nh4 + 7-carboxylato-7-deazaguanine | cytosol | - | FMGBINNB_02779 | -
acyl-CoA:L-glutamine N-acyltransferase | Ecoli_panGEMs__acoa + L-glutamine -> Ecoli_panGEMs__C02716 + coenzyme A(4-) | cytosol | - | FMGBINNB_02848 | -
N4-acetylcytidine amidohydrolase | Ecoli_panGEMs__C22293 + H2O -> acetate + cytidine | cytosol | - | FMGBINNB_02904 | -
peptidylproline cis-trans-isomerase | Ecoli_panGEMs__C03798 -> Ecoli_panGEMs__C03633 | cytosol | - | ((((FMGBINNB_03340 and FMGBINNB_03357) and FMGBINNB_03775) and FMGBINNB_04217) and FMGBINNB_00025) and FMGBINNB_00521 | -
ferrocytochrome-c:hydrogen-peroxide oxidoreductase | 2 Ecoli_panGEMs__focytcc553 + Ecoli_panGEMs__h2o2 -> 2 Ecoli_panGEMs__ficytc + 2 H2O | cytosol | - | FMGBINNB_03513 | -
acetyl-CoA:L-phenylalanine N-acetyltransferase | acetyl-CoA(4-) + L-phenylalanine zwitterion -> Ecoli_panGEMs__C03519 + coenzyme A(4-) | cytosol | - | FMGBINNB_03432 | -
selenophosphate:O-phospho-L-seryl-tRNASec selenium transferase | Ecoli_panGEMs__C16638 + Selenophosphate + H2O -> Ecoli_panGEMs__sectrna + 2 phosphate | cytosol | - | FMGBINNB_03590 | -
[Wnt]-O-(9Z)-hexadec-9-enoyl-L-serine acylhydrolase | Ecoli_panGEMs__C21171 + H2O -> Ecoli_panGEMs__C08362 + Ecoli_panGEMs__C21172 | cytosol | - | FMGBINNB_04200 and FMGBINNB_00684 | -
dolichyl beta-D-glucosyl-phosphate:alpha-D-Glc-(1->3)-alpha-D-Glc-(1->3)-alpha-D-Man-(1->2)-alpha-D-Man-(1->2)-alpha-D-Man-(1->3)-[alpha-D-Man-(1->2)-alpha-D-Man-(1->3)-[alpha-D-Man-(1->2)-alpha-D-Man-(1->6)]-alpha-D-Man-(1->6)]-beta-D-Man-(1->4)-beta-D-GlcNAc-(1->4)-alpha-D-GlcNAc-diphosphodolichol alpha-1,2-glucosyltransferase (configuration-retaining) | Ecoli_panGEMs__G10599 + Ecoli_panGEMs__G10618 -> Ecoli_panGEMs__G00008 + Ecoli_panGEMs__G10622 | cytosol | - | FMGBINNB_00362 | -
CDP-diacylglycerol:phosphatidylglycerol diacylglycerolphosphotransferase (CMP-forming) | Ecoli_panGEMs__cdpdag_cho + Ecoli_panGEMs__pglyc_cho -> Ecoli_panGEMs__clpn_cho + cytidine 5'-monophosphate(2-) | cytosol | - | FMGBINNB_01044 | -
glyceraldehyde-3-phosphate dehydrogenase | glyceraldehyde 3-phosphate(2-) + NAD(1-) + phosphate <-> 3-phosphonato-D-glyceroyl phosphate(4-) + hydron + NADH(2-) | cytosol | - | FMGBINNB_01416 | -
ATP:L-threonyl,HCO3- adenylyltransferase | Ecoli_panGEMs__h2co3 + ATP(4-) + hydron + L-threonine zwitterion -> Ecoli_panGEMs__C20641 + H2O + diphosphate(3-) | cytosol | - | FMGBINNB_03275 | -
L-threonylcarbamoyladenylate:adenine37 in tRNA N6-L-threonylcarbamoyltransferase | Ecoli_panGEMs__C17324 + Ecoli_panGEMs__C20641 -> Ecoli_panGEMs__C20751 + adenosine 5'-monophosphate(2-) | cytosol | - | FMGBINNB_03061 | -
glutathione gamma-glutamyl cyclotransferase (5-oxo-L-proline producing) | glutathionate(1-) -> Ecoli_panGEMs__5oxpro + L-cysteinylglycine zwitterion | cytosol | - | FMGBINNB_01214 | -
2-O-(alpha-D-mannosyl)-3-phosphoglycerate phosphohydrolase | Ecoli_panGEMs__C11516 + H2O -> Ecoli_panGEMs__manglyc + phosphate | cytosol | - | FMGBINNB_01954 | -